One subsystem of AGORA2 Escherichia coli BCE008 MS 13, a genome-scale metabolic model of Escherichia coli BCE008 MS 13, version 2.01: 44 reactions and 67 genes.

- 1-Pyrroline-4-hydroxy-2-carboxylate + H2O + H+ <=> 2,5-Dioxopentanoate + Ammonium in the cytosol. 1-Pyrroline-4-hydroxy-2-carboxylate aminohydrolase (decyclizing) (EC 3.5.4.22), encoded by ECBCE008MS13_RS20980.
- 5-Deoxyadenosine + H2O => 5-deoxyribose + Adenine in the cytosol. 5-deoxyadenosine nuclosidase, no gene assigned.
- trans-Aconitate + S-Adenosyl-L-methionine => E-3-carboxy-2-pentenedioate 6-methyl ester + S-Adenosyl-L-homocysteine in the cytosol. Trans-aconitate methyltransferase (EC 2.1.1.144), encoded by WP_001409682.1 or ECBCE008MS13_RS15140.
- S-Adenosyl-L-methionine + [Myeline basic protein] L-arginine <=> S-Adenosyl-L-homocysteine + H+ + [Myeline basic protein] N(omega)-methyl-L-arginine in the cytosol. S-Adenosyl-L-methionine:[myelin-basic-protein]-arginine N-omega methyltransferase, encoded by WP_000096011.1.
- N(2)-acetyl-L-ornithine + 2-Oxoglutarate <=> 2-acetamido-5-oxopentanoate + L-glutamate in the cytosol. acetylornithine transaminase (EC 2.6.1.11), encoded by 1116471.3.4876_7.peg.
- ATP + L-glutamate => ADP + L-Glutamate 5-phosphate in the cytosol. glutamate 5-kinase (EC 2.7.2.11), encoded by 1116471.3.435.peg.
- L-Glutamate 5-phosphate + H+ + NADPH <=> L-Glutamate 5-semialdehyde + NADP+ + phosphate in the cytosol. Glutamate-5-semialdehyde dehydrogenase, reversible (EC 1.2.1.41), encoded by 1116471.3.436.peg.
- N(2)-acetyl-L-ornithine + L-glutamate <=> N-acetyl-L-glutamate(2-) + Ornithine in the cytosol. ornithine transacetylase (EC 2.3.1.35), encoded by 1116471.3.4875_17.peg.
- N-acetyl-L-glutamate(2-) + ATP => N-acetyl-L-gamma-glutamyl phosphate(3-) + ADP in the cytosol. acetylglutamate kinase (EC 2.7.2.8), encoded by (ECBCE008MS13_RS01615 or WP_001295507.1) or (ECBCE008MS13_RS01615 or WP_001295507.1).
- 4-Aminobutanoate + L-arginine <=> 4-Guanidinobutanoate + Ornithine in the cytosol. L-Arginine:glycine amidinotransferase, encoded by WP_001410759.1 or ECBCE008MS13_RS19055 or WP_000130189.1 or ECBCE008MS13_RS22630 or ECBCE008MS13_RS01685 or ECBCE008MS13_RS10260.
- 4-Guanidinobutanoate + H2O <=> 4-Aminobutanoate + Urea in the cytosol. 4-Guanidinobutanoate amidinohydrolase, encoded by WP_001408390.1 or ECBCE008MS13_RS21325.
- S-Adenosyl-L-methionine + H+ => S-Adenosylmethioninamine + CO2 in the cytosol. Adenosylmethionine Decarboxylase (EC 4.1.1.50), encoded by ECBCE008MS13_RS22110.
- Allophanate + H2O + 3 H+ => 2 CO2 + 2 Ammonium in the cytosol. allophanate hydrolase (EC 3.5.1.54), encoded by ECBCE008MS13_RS19730 and ECBCE008MS13_RS19735.
- 4-Guanidinobutanamide + H2O => 4-Guanidinobutanoate + Ammonium in the cytosol. amidase (EC 3.5.1.4), encoded by ECBCE008MS13_RS21555.
- H2O + 2-Phenylacetamide => Ammonium + phenylacetate in the cytosol. amidase (EC 3.5.1.4), encoded by ECBCE008MS13_RS21555.
- Acetamide + H2O => Acetate + Ammonium in the cytosol. amidase (EC 3.5.1.4), encoded by ECBCE008MS13_RS21555.
- Acrylamide + H2O => acrylate + Ammonium in the cytosol. amidase (EC 3.5.1.4), encoded by ECBCE008MS13_RS21555.
- L-arginine + H+ => agmatinium(2+) + CO2 in the cytosol. arginine decarboxylase (EC 4.1.1.19), encoded by ECBCE008MS13_RS00860 or ECBCE008MS13_RS06945 or (WP_001295380.1 or WP_000978649.1).
- agmatinium(2+) + H2O => Putrescine + Urea in the cytosol. agmatinase (EC 3.5.3.11), encoded by WP_000105566.1 or ECBCE008MS13_RS06955.
- Putrescine + Spermidine <=> trimethylenediaminium + Homospermidine in the cytosol. Spermidine:putrescine 4-aminobutyltransferase, encoded by ECBCE008MS13_RS01725 or WP_001295694.1.
- 2 Putrescine <=> Homospermidine + Ammonium in the cytosol. Putrescine:putrescine 4-aminobutyltransferase (ammonia-forming), encoded by WP_001295694.1 or ECBCE008MS13_RS01725.
- 2-Oxoglutarate + Putrescine => 4-Aminobutanal + L-glutamate in the cytosol. Putrescine Transaminase (EC 2.6.1.29), encoded by WP_001301395.1 or ECBCE008MS13_RS06275.
- L-arginine <=> D-arginine in the cytosol. Arginine racemase, encoded by ECBCE008MS13_RS10800 or ECBCE008MS13_RS02220.
- L-arginine + Succinyl-CoA => CoA + H+ + N2-Succinyl-L-arginine in the cytosol. Arginine succinyltransferase (EC 2.3.1.109), encoded by ECBCE008MS13_RS13820 or WP_000989414.1.
- 2 H2O + 2 H+ + N2-Succinyl-L-arginine => CO2 + 2 Ammonium + N2-Succinyl-L-ornithine in the cytosol. Succinylarginine dihydrolase (EC 2.6.1.69), encoded by WP_001410089.1 or ECBCE008MS13_RS13830.
- 2-Oxoglutarate + N2-Succinyl-L-ornithine => L-glutamate + N2-Succinyl-L-glutamate 5-semialdehyde in the cytosol. Succinylornithine transaminase (EC 2.6.1.81), encoded by ECBCE008MS13_RS13815.
- H2O + NAD+ + N2-Succinyl-L-glutamate 5-semialdehyde => 2 H+ + NADH + N2-Succinyl-L-glutamate in the cytosol. Succinylglutamic semialdehyde dehydrogenase (EC 1.2.1.71), encoded by ECBCE008MS13_RS13825.
- H2O + N2-Succinyl-L-glutamate => L-glutamate + Succinate in the cytosol. Succinylglutamate desuccinylase (EC 3.5.1.96), encoded by (WP_000368508.1 or ECBCE008MS13_RS13835) or (ECBCE008MS13_RS13835 or WP_000368508.1).
- ATP + CO2 + Ammonium => ADP + Carbamoyl phosphate + 2 H+ in the cytosol. Carbamate kinase, encoded by WP_000037993.1 or ECBCE008MS13_RS21385 or ECBCE008MS13_RS20485 or WP_001408374.1 or WP_001408511.1.
- N(2)-acetyl-L-ornithine + Carbamoyl phosphate => N-Acetyl-L-citrulline + phosphate in the cytosol. N-acetylornithine carbamoyltransferase (EC 2.1.3.9), encoded by ECBCE008MS13_RS06965 or ECBCE008MS13_RS10255 or WP_001410761.1 or WP_000098614.1.
- creatinine + H2O + H+ <=> N-Methylhydantoin + Ammonium in the cytosol. Creatinine iminohydrolase, encoded by ECBCE008MS13_RS16710 or WP_001176295.1.
- 2-Oxoglutarate + erythro-4-hydroxy-L-glutamate(1-) => 4-hydroxy-2-oxoglutarate(2-) + L-glutamate in the cytosol. L-Erythro-4-Hydroxyglutamate:2-Oxoglutarate Aminotransferase (EC 2.6.1.1), encoded by ECBCE008MS13_RS18540 or WP_000462687.1.
- 4-hydroxy-2-oxoglutarate(2-) <=> glyoxylate + Pyruvate in the cytosol. 2-dehydro-3-deoxy-phosphogluconate aldolase (EC 4.1.2.14), encoded by (ECBCE008MS13_RS13305 and ECBCE008MS13_RS13305) or ECBCE008MS13_RS13305.
- gamma-glutamyl-gamma-butyraldehyde + H2O + NADP+ <=> gamma-glutamyl-gamma aminobutyric acid + 2 H+ + NADPH in the cytosol. gamma-glutamyl-gamma aminobutyric acid dehydrogenase (EC 1.2.1.-), encoded by ECBCE008MS13_RS16595 or (WP_001410637.1 or ECBCE008MS13_RS04545 or WP_000799956.1).
- gamma-glutamyl-gamma-butyraldehyde + H2O + NAD+ <=> gamma-glutamyl-gamma aminobutyric acid + 2 H+ + NADH in the cytosol. Gamma-glutamyl-gamma aminobutyric acid dehydrogenase, NAD (EC 1.2.1.-), encoded by ECBCE008MS13_RS16595 or (ECBCE008MS13_RS04545 or WP_001410637.1 or WP_000799956.1).
- 5-Methylthioadenosine + H2O => 5-Methylthio-D-ribose + Adenine in the cytosol. methylthioadenosine nucleosidase (EC 3.2.2.16), encoded by ECBCE008MS13_RS21920 and ECBCE008MS13_RS21920.
- NADP+ + L-proline <=> 1-Pyrroline-5-carboxylate + 2 H+ + NADPH in the cytosol. L-ProlineNADP+ 5-oxidoreductase (EC 1.5.1.2), encoded by ECBCE008MS13_RS21110 or WP_001295331.1.
- NAD+ + L-proline => 1-Pyrroline-5-carboxylate + 2 H+ + NADH in the cytosol. L-ProlineNAD+ 5-Oxidoreductase (EC 1.5.1.2, 1.5.99.8), encoded by ECBCE008MS13_RS21110 or WP_001295331.1.
- FAD + L-proline => 1-Pyrroline-5-carboxylate + FADH2 + H+ in the cytosol. Proline Dehydrogenase (EC 1.5.-.-, 1.5.99.8), encoded by ECBCE008MS13_RS17840.
- trans-4-hydroxy-L-proline + FAD <=> L-1-Pyrroline-3-hydroxy-5-carboxylate + FADH2 + H+ in the cytosol. Proline dehydrogenase (trans-4-Hydroxy-L-proline) (EC 1.5.99.8), encoded by ECBCE008MS13_RS17840.
- Glutathionylspermidine + H2O => Reduced glutathione + Spermidine in the cytosol. Glutathionylspermidine amidase (EC 3.5.1.78), encoded by ECBCE008MS13_RS06660.
- ATP + Reduced glutathione + Spermidine => ADP + Glutathionylspermidine + H+ + phosphate in the cytosol. Glutathionylspermidine synthetase (EC 6.3.1.8), encoded by ECBCE008MS13_RS06660.
- Acetyl-CoA + Spermidine => N(1)-acetylspermidinium(2+) + CoA + H+ in the cytosol. Spermidine acetyltransferase (EC 2.3.1.57), encoded by WP_001138584.1 or ECBCE008MS13_RS14860.
- Acetyl-CoA + Spermidine => CoA + H+ + N(8)-acetylspermidinium(2+) in the cytosol. Spermidine acetyltransferase (N8) (EC 2.3.1.57, 2.6.1.29), encoded by WP_001138584.1 or ECBCE008MS13_RS14860.

Subsystem: Arginine and proline metabolism